MetaCyc:assimilatory sulfate reduction II in an organism or community that the file does not name
Subsystem of Model Exported from COBRA Toolbox (emilpaulitz/PCM), a genome-scale metabolic model of an organism or community that the file does not name. It holds 3 reactions and 7 genes.

reaction | equation | compartment | EC | gene rule | PMID
APS reductase | 2 Glutathione + Adenosine 5-phosphosulfate → Adenosine 5-monophosphate + 2 H+, proton + Sulfite + Glutathione disulfide | chloroplast | 1.8.4.9 | ATBay_0_1G55180 or ATBay_0_4G14790 or ATBay_0_4G28970 | -
ATP sulfurylase | Adenosine 5-triphosphate + Sulfate + H+, proton → Diphosphate, Pyrophosphate + Adenosine 5-phosphosulfate | chloroplast | 2.7.7.4 | ATBay_0_3G32170 or ATBay_0_4G21750 or ATBay_0_5G42820 | -
SO3 reductase | 7 H+, proton + Sulfite + 6 Reduced ferredoxin → 3 H2O, water + 6 Oxidized ferredoxin + Hydrosulfide | chloroplast | 1.8.7.1 | ATBay_0_5G13430 | -

Genes: ATBay_0_1G55180, ATBay_0_4G14790, ATBay_0_4G28970, ATBay_0_3G32170, ATBay_0_4G21750, ATBay_0_5G42820, ATBay_0_5G13430